SRR9220178.asm1 (Gibbons-Lab/2021_microbiome_course_data): PEP-dependent transporter
Organism: an organism or community that the file does not name
5 reactions and 17 genes.
The model file names no subsystems; reactions are grouped by the subsystem or pathway that their identifiers have in BiGG, VMH, KEGG or MetaCyc, so a group may be only a fragment of its pathway.

1. CELLBpts_2
   Cellobiose [extracellular space] + 2 H+ [cytosol] + Phosphoenolpyruvate [cytosol] → Cellobiose 6 phosphate C12H21O14P [cytosol] + Pyruvate [cytosol]
   Genes: k141_22_250 or (k141_13_67 and k141_35_41) or (k141_22_250 and k141_39_46) or (k141_35_118 and k141_35_119) or (k141_35_21 and k141_35_40 and k141_35_42)

2. DACHpts
   Diacetylchitobiose [extracellular space] + Phosphoenolpyruvate [cytosol] → Diacetylchitobiose-6-phosphate [cytosol] + Pyruvate [cytosol]
   Genes: k141_22_250 and k141_39_47

3. GLCADpts
   Alpha D-glucose [extracellular space] + Phosphoenolpyruvate [cytosol] → Alpha-D-glucose 6 phosphate [cytosol] + Pyruvate [cytosol]
   Genes: k141_22_294 and k141_38_123

4. D-sorbitol transport via PEP:Pyr PTS
   Phosphoenolpyruvate [cytosol] + D-Sorbitol [extracellular space] → Pyruvate [cytosol] + D-Sorbitol 6-phosphate [cytosol]
   Genes: k141_19_10 or k141_19_11 or (k141_29_51 and k141_29_52)

5. TGTpts
   Phosphoenolpyruvate [cytosol] + Tagatose [extracellular space] → Pyruvate [cytosol] + D-Tagatose 6-phosphate [cytosol]
   Genes: k141_19_36